Sterol Biosynthesis in Staphylococcus hominis subsp hominis C80
Subsystem of EMBL GEMs Staphylococcus hominis subsp hominis C80, a genome-scale metabolic model of Staphylococcus hominis subsp hominis C80. It holds 6 reactions and 3 genes.
The model file names no subsystems; reactions are grouped by the subsystem or pathway that their identifiers have in BiGG, VMH, KEGG or MetaCyc, so a group may be only a fragment of its pathway.

- ATP + R Mevalonate -> ADP + H+ + R 5 Phosphomevalonate in the cytosol. Mevalonate kinase  atp (EC 2.7.1.36), encoded by mvk [WP_002455694_1].
- ATP + R 5 Phosphomevalonate -> ADP + R 5 Diphosphomevalonate in the cytosol. Phosphomevalonate kinase (EC 2.7.4.2), encoded by WP_002455692.1.
- ATP + R 5 Diphosphomevalonate -> ADP + CO2 + Isopentenyl diphosphate + Phosphate in the cytosol. Diphosphomevalonate decarboxylase (EC 4.1.1.33), encoded by mvaD [WP_002455693_1].
- CTP + R Mevalonate -> CDP + H+ + R 5 Phosphomevalonate in the cytosol. Mevalonate kinase  ctp (EC 2.7.1.36), encoded by mvk [WP_002455694_1].
- GTP + R Mevalonate -> GDP + H+ + R 5 Phosphomevalonate in the cytosol. Mevalonate kinase  gtp (EC 2.7.1.36), encoded by mvk [WP_002455694_1].
- UTP + R Mevalonate -> H+ + UDP + R 5 Phosphomevalonate in the cytosol. Mevalonate kinase  utp (EC 2.7.1.36), encoded by mvk [WP_002455694_1].